Phosphatidylcholine Biosynthesis PC(20:1(11Z)/22:4(7Z,10Z,13Z,16Z)) (SMP0087052, PW088071)

Organism: Rattus norvegicus
Category: Metabolite Pathway / Metabolic

Summary
Phosphatidylcholines (PC) are a class of phospholipids that incorporate a phosphocholine headgroup into a diacylglycerol backbone. They are the most abundant phospholipid in eukaryotic cell membranes and has both structural and signalling roles. In eukaryotes, there exist two phosphatidylcholine biosynthesis pathways: the Kennedy pathway and the methylation pathway. The Kennedy pathway begins with the direct phosphorylation of free choline into phosphocholine followed by conversion into CDP-choline and subsequently phosphatidylcholine. It is the major synthesis route in animals. The methylation pathway involves the 3 successive methylations of phosphatidylethanolamine to form phosphatidylcholine. The first reaction of the Kennedy pathway involves the cytosol-localized enzyme choline/ethanolamine kinase catalyzing the conversion of choline into phosphocholine. Second, choline-phosphate cytidylyltransferase, localized to the endoplasmic reticulum membrane, catalyzes the conversion of phosphocholine to CDP-choline. Last, choline/ethanolaminephosphotransferase catalyzes phosphatidylcholine biosynthesis from CDP-choline. It requires either magnesium or manganese ions as cofactors. A parallel Kennedy pathway forms phosphatidylethanolamine from ethanolamine - the only difference being a different enzyme, ethanolamine-phosphate cytidylyltransferase, catalyzing the second step. Phosphatidylethanolamine is also synthesized from phosphatidylserine in the mitochondrial membrane by phosphatidylserine decarboxylase. Phosphatidylethanolamine funnels into the methylation pathway in which phosphatidylethanolamine N-methyltransferase (PEMT) then catalyzes three sequential N-methylation steps to convert phosphatidylethanolamine to phosphatidylcholine. PEMT uses S-adenosyl-L-methionine as a methyl donor.

Reactions
1. PS(20:1(11Z)/22:4(7Z,10Z,13Z,16Z)) => PE(20:1(11Z)/22:4(7Z,10Z,13Z,16Z)) + Carbon dioxide; catalysed by Phosphatidylserine decarboxylase proenzyme, mitochondrial (Pisd)
2. Transport: PE(20:1(11Z)/22:4(7Z,10Z,13Z,16Z)) [Endoplasmic Reticulum Membrane] => PE(20:1(11Z)/22:4(7Z,10Z,13Z,16Z)) [Mitochondrial membrane]
3. Transport: PE(20:1(11Z)/22:4(7Z,10Z,13Z,16Z)) [Mitochondrial Inner Membrane] => PE(20:1(11Z)/22:4(7Z,10Z,13Z,16Z)) [Mitochondrial membrane]
4. PE(20:1(11Z)/22:4(7Z,10Z,13Z,16Z)) + S-Adenosylmethionine => S-Adenosylhomocysteine + PE-NMe(20:1(11Z)/22:4(7Z,10Z,13Z,16Z)); catalysed by Phosphatidylethanolamine N-methyltransferase (Pemt)
5. PE-NMe(20:1(11Z)/22:4(7Z,10Z,13Z,16Z)) + S-Adenosylmethionine => PE-NMe2(20:1(11Z)/22:4(7Z,10Z,13Z,16Z)) + S-Adenosylhomocysteine; catalysed by Phosphatidylethanolamine N-methyltransferase (Pemt); EC 2.1.1.71
6. PE-NMe2(20:1(11Z)/22:4(7Z,10Z,13Z,16Z)) + S-Adenosylmethionine => PC(20:1(11Z)/22:4(7Z,10Z,13Z,16Z)) + S-Adenosylhomocysteine; catalysed by Phosphatidylethanolamine N-methyltransferase (Pemt); EC 2.1.1.71
7. Transport: PC(20:1(11Z)/22:4(7Z,10Z,13Z,16Z)) [Endoplasmic Reticulum Membrane] => PC(20:1(11Z)/22:4(7Z,10Z,13Z,16Z)) [Mitochondrial membrane]
8. Ethanolamine + Adenosine triphosphate => Adenosine diphosphate + Hydrogen Ion + O-Phosphoethanolamine; catalysed by Choline/ethanolamine kinase (Chka); EC 2.7.1.82
9. Cytidine triphosphate + O-Phosphoethanolamine => CDP-Ethanolamine + Pyrophosphate; catalysed by Ethanolamine-phosphate cytidylyltransferase (Pcyt2); EC 2.7.7.14
10. CDP-Ethanolamine + DG(20:1(11Z)/22:4(7Z,10Z,13Z,16Z)/0:0) => Cytidine monophosphate + PE(20:1(11Z)/22:4(7Z,10Z,13Z,16Z)); catalysed by Cholinephosphotransferase 1 (Chpt1)
11. Choline + Adenosine triphosphate => Adenosine diphosphate + Phosphorylcholine; catalysed by Choline/ethanolamine kinase (Chka)
12. Cytidine triphosphate + Phosphorylcholine => CDP-Choline + Pyrophosphate; catalysed by Choline-phosphate cytidylyltransferase (Pcyt1a); EC 2.7.7.15
13. CDP-Choline + DG(20:1(11Z)/22:4(7Z,10Z,13Z,16Z)/0:0) => Cytidine monophosphate + PC(20:1(11Z)/22:4(7Z,10Z,13Z,16Z)) + Hydrogen Ion; catalysed by Cholinephosphotransferase 1 (Chpt1)

Proteins
Phosphatidylethanolamine N-methyltransferase (Pemt, Q08388); Phosphatidylserine decarboxylase proenzyme, mitochondrial (Pisd, D3ZAW2); Choline-phosphate cytidylyltransferase A (Pcyt1a, P19836); Ethanolamine-phosphate cytidylyltransferase (Pcyt2, O88637); Choline kinase alpha (Chka, Q01134); Cholinephosphotransferase 1 (Chpt1, Q66H21)

Metabolites
Adenosine diphosphate; Adenosine triphosphate; CDP-Choline; CDP-Ethanolamine; Carbon dioxide; Choline; Cytidine monophosphate; Cytidine triphosphate; DG(20:1(11Z)/22:4(7Z,10Z,13Z,16Z)/0:0); Ethanolamine; Hydrogen Ion; O-Phosphoethanolamine; PC(20:1(11Z)/22:4(7Z,10Z,13Z,16Z)); PE(20:1(11Z)/22:4(7Z,10Z,13Z,16Z)); PE-NMe(20:1(11Z)/22:4(7Z,10Z,13Z,16Z)); PE-NMe2(20:1(11Z)/22:4(7Z,10Z,13Z,16Z)); PS(20:1(11Z)/22:4(7Z,10Z,13Z,16Z)); Phosphorylcholine; Pyrophosphate; S-Adenosylhomocysteine; S-Adenosylmethionine

References
PMID 10493918, PMID 15489334, PMID 22673903, PMID 2166941, PMID 8381041